Aminosugar metabolism in an organism or community that the file does not name
Subsystem of agita_genomic (mishakula-group/Dechloromonas_agitata_GSM), a genome-scale metabolic model of an organism or community that the file does not name. It holds 3 reactions and 1 gene.
The model file names no subsystems; reactions are grouped by the subsystem or pathway that their identifiers have in BiGG, VMH, KEGG or MetaCyc, so a group may be only a fragment of its pathway.

reaction | equation | compartment | EC | gene rule | PMID
agitata_HEX10_agitata_c: ATP:D-glucosamine 6-phosphotransferase | ATP0 [agitata_c] + GLUM0 [agitata_c] + 0.01 agitata_HEX10_agitata_c upper bound [fraction_reaction] => ADP0 [agitata_c] + D-Glucosamine phosphate0 [agitata_c] + H+0 [agitata_c] | several | 2.7.1.1, 2.7.1.2 | agitata_NZ_KI912532_1_1518176_1517277 | -
agitata_r0363_agitata_c: ITP:D-glucosamine 6-phosphotransferase | GLUM0 [agitata_c] + ITP0 [agitata_c] + 0.01 agitata_r0363_agitata_c upper bound [fraction_reaction] => D-Glucosamine phosphate0 [agitata_c] + H+0 [agitata_c] + IDP0 [agitata_c] | several | 2.7.1.1, 2.7.1.2 | agitata_NZ_KI912532_1_1518176_1517277 | -
agitata_r0364_agitata_c: dATP:D-glucosamine 6-phosphotransferase | dATP0 [agitata_c] + GLUM0 [agitata_c] + 0.01 agitata_r0364_agitata_c upper bound [fraction_reaction] => dADP0 [agitata_c] + D-Glucosamine phosphate0 [agitata_c] + H+0 [agitata_c] | several | 2.7.1.1, 2.7.1.2 | agitata_NZ_KI912532_1_1518176_1517277 | -